Porphyrin metabolism in Homo sapiens
Subsystem of blankName (saracardoso/Metabolic_Models), a genome-scale metabolic model of Homo sapiens. It holds 18 reactions and 18 genes.

1. MAR04657, EC 2.3.1.37
   2-amino-3-oxoadipate + H+ -> 5-aminolevulinate + CO2  (mitochondria)
   Genes: ALAS1 or ALAS2 or CPNE7
   Evidence: PMID 7592562

2. MAR04744, EC 4.2.1.24
   2 5-aminolevulinate -> H+ + 2 H2O + porphobilinogen  (cytosol)
   Genes: ALAD
   Evidence: PMID 15144063, 2394940

3. MAR04746, EC 2.5.1.61
   H2O + 4 porphobilinogen -> 4 H+ + hydroxymethylbilane + 4 NH3  (cytosol)
   Genes: HMBS
   Evidence: PMID 1418238

4. MAR04748, EC 4.2.1.75
   hydroxymethylbilane -> H2O + uroporphyrinogen III  (cytosol)
   Genes: UROS
   Evidence: PMID 3138984, 6466301, 7092213

5. MAR04750, EC 4.1.1.37
   4 H+ + uroporphyrinogen III -> 4 CO2 + coproporphyrinogen III  (cytosol)
   Genes: UROD

6. MAR04752, EC 1.3.3.3
   coproporphyrinogen III + 2 H+ + O2 -> 2 CO2 + 2 H2O + protoporphyrinogen IX  (cytosol)
   Genes: CPOX
   Evidence: PMID 11248690, 16176984, 16239244

7. MAR04757, EC 1.3.3.4
   3 O2 + protoporphyrinogen IX -> 3 H2O2 + protoporphyrin  (cytosol)
   Genes: PPOX

8. MAR04770
   coproporphyrin III + 6 H+ <-> coproporphyrinogen III  (cytosol)
   Evidence: PMID 11281297

9. MAR04769
   6 H+ + uroporphyrin I <-> uroporphyrinogen III  (cytosol)
   Evidence: PMID 11281297

10. MAR04771
   H2O + uroporphyrinogen I <-> hydroxymethylbilane  (cytosol)

11. MAR04755, EC 1.3.3.4
   3 O2 + protoporphyrinogen IX -> 3 H2O2 + protoporphyrin  (mitochondria)
   Genes: PPOX
   Evidence: PMID 14535846, 16621625, 9578577

12. MAR04758, EC 4.99.1.1
   Fe2+ [mitochondria] + protoporphyrin [mitochondria] -> 2 H+ [cytosol] + heme [mitochondria]
   Genes: FECH
   Evidence: PMID 11175906, 11215517, 11853551, 11947230, 1624416, 182145, 2310748, 3196293, 3702737, 406931, 6425295, 7309736, 8818224, 9712849, 9808757 Closed in the default model.

13. MAR04764, EC 1.3.1.24
   biliverdin + H+ + NADH -> bilirubin + NAD+  (cytosol)
   Genes: BLVRB or BLVRA

14. MAR04772, EC 4.1.1.37
   4 H+ + uroporphyrinogen I -> 4 CO2 + coproporphyrinogen I  (cytosol)
   Genes: UROD
   Evidence: PMID 17360334

15. MAR04773
   coproporphyrin I + 6 H+ <-> coproporphyrinogen I  (cytosol)
   Evidence: PMID 11281297

16. MAR08634, EC 1.5.1.30, 1.3.1.24
   biliverdin + H+ + NADPH -> bilirubin + NADP+  (cytosol)
   Genes: BLVRB or BLVRA

17. MAR03991, EC 1.16.3.1
   4 Fe2+ + 4 H+ + O2 -> 4 Fe3+ + 2 H2O  (extracellular)
   Genes: CP or HPS3 or FXN or FTH1 or FTMT
   Evidence: PMID 16405854, 2154449, 9162052, 9722559

18. MAR06395, EC 1.-.-.-
   ascorbate + 2 Fe3+ -> dehydroascorbic acid + 2 Fe2+ + 2 H+  (extracellular)
   Genes: CYBRD1 Closed in the default model.